MetaCyc:UDP-alpha-D-glucose biosynthesis in an organism or community that the file does not name
Subsystem of Model Exported from COBRA Toolbox (emilpaulitz/PCM), a genome-scale metabolic model of an organism or community that the file does not name. It holds 6 reactions and 2 genes.

1. Phosphoglucomutase (PGM_h), EC 5.4.2.2
   beta-D-glucose 6-phosphate → Glucose 1-phosphate  (chloroplast)
   Genes: ATAre_1_5G49760

2. Phosphoglucomutase (reversible) (PGM_h_REV), EC 5.4.2.2
   Glucose 1-phosphate → beta-D-glucose 6-phosphate  (chloroplast)
   Genes: ATAre_1_5G49760

3. alpha-D-glucose 1,6-phosphomutase (R08639), EC 5.4.2.2
   2 H+, proton + Glucose 1-phosphate → D-Glucose 6-phosphate  (chloroplast)
   Genes: ATAre_1_5G49760

4. alpha-D-glucose 1,6-phosphomutase (reversible) (R08639_REV), EC 5.4.2.2
   D-Glucose 6-phosphate → 2 H+, proton + Glucose 1-phosphate  (chloroplast)
   Genes: ATAre_1_5G49760

5. UDPG pyrophosphorylase (UGPase_h), EC 2.7.7.9
   Uridine triphosphate + H+, proton + Glucose 1-phosphate → Diphosphate, Pyrophosphate + UDP-Glucose  (chloroplast)
   Genes: ATAre_1_3G51000

6. UDPG pyrophosphorylase (reversible) (UGPase_h_REV), EC 2.7.7.9
   Diphosphate, Pyrophosphate + UDP-Glucose → Uridine triphosphate + H+, proton + Glucose 1-phosphate  (chloroplast)
   Genes: ATAre_1_3G51000

Genes: ATAre_1_5G49760, ATAre_1_3G51000